A KEGG organism pathway
Organism: Streptococcus pneumoniae gamPNI0373 (virulent serotype 1) (Prokaryotes > Bacteria > Bacilli > Streptococcus)
Projected from a reference pathway through KEGG orthologs, so not all of it need apply to this organism.

Reactions:
UDP-glucose <=> UDP-glucuronate. UDP-glucose + H2O + 2 NAD+ <=> UDP-glucuronate + 2 NADH + 2 H+ (R00286, EC 1.1.1.22). Catalysed by UDPglucose 6-dehydrogenase: HMPREF1038_00215, ugd (HMPREF1038_00406).
D-Glucose 1-phosphate => UDP-glucose. UTP + D-Glucose 1-phosphate <=> Diphosphate + UDP-glucose (R00289, EC 2.7.7.9). Catalysed by UTP--glucose-1-phosphate uridylyltransferase: HMPREF1038_02102.
3-Dehydro-L-gulonate 6-phosphate => L-Xylulose 5-phosphate. 3-Dehydro-L-gulonate 6-phosphate + H+ <=> L-Xylulose 5-phosphate + CO2 (R07125, EC 4.1.1.85). Catalysed by 3-dehydro-L-gulonate-6-phosphate decarboxylase: HMPREF1038_02030.
L-Xylulose <=> L-Xylulose 1-phosphate. ATP + L-Xylulose <=> ADP + L-Xylulose 1-phosphate (R01902, EC 2.7.1.5). Catalysed by rhamnulokinase: xylB (HMPREF1038_02177).
D-Ribulose 5-phosphate <=> D-Xylulose 5-phosphate (R01529, EC 5.1.3.1). Catalysed by ribulose-phosphate 3-epimerase: rpe (HMPREF1038_01964).
D-Ribitol 5-phosphate <=> D-Ribulose 5-phosphate. D-Ribitol 5-phosphate + NADP+ <=> D-Ribulose 5-phosphate + NADPH + H+ (R01525, EC 1.1.1.405). Catalysed by ribitol-5-phosphate 2-dehydrogenase (NADP+): HMPREF1038_01273.
D-Arabinose <=> D-Ribulose (R01577, EC 5.3.1.3). Catalysed by L-fucose/D-arabinose isomerase: fucI (HMPREF1038_02168).
D-Ribulose 1-phosphate <=> Glycerone phosphate + Glycolaldehyde (R12696, EC 4.1.2.17). Catalysed by L-fuculose-phosphate aldolase: HMPREF1038_02176.
L-Ribulose 5-phosphate <=> L-Xylulose 5-phosphate (R03244, EC 5.1.3.22). Catalysed by L-ribulose-5-phosphate 3-epimerase: HMPREF1038_02029.
L-Ribulose 5-phosphate <=> D-Xylulose 5-phosphate (R05850, EC 5.1.3.4). Catalysed by L-ribulose-5-phosphate 4-epimerase: HMPREF1038_02028.
D-Ribitol 5-phosphate <=> CDP-ribitol. CTP + D-Ribitol 5-phosphate <=> Diphosphate + CDP-ribitol (R02921, EC 2.7.7.40). Catalysed by D-ribitol-5-phosphate cytidylyltransferase: ispD (HMPREF1038_01274).

The pathway described above: Pentose and glucuronate interconversions - Streptococcus pneumoniae gamPNI0373 (virulent serotype 1)
KEGG pathway spng00040
Class: Metabolism > Carbohydrate metabolism
